Arnold2014_fum2_Cntl_Loopless_Cyclic (HAHerrmann/FluxSamplingCol0Fum2): arginine synthesis
Organism: Arabidopsis thaliana
7 reactions and 8 genes.

- Acetylglutamate + ATP => ADP + Acetylglutamate 5-phosphate in the chloroplast. A-Glu kinase (EC 2.7.2.8), encoded by 6*(NAGK [AT3G57560]). Closed in the default model.
- Acetylglutamate 5-phosphate + H+, proton + NADPH => NADP+ + Acetylglutamate 5-semialdehyde + Orthophosphate in the chloroplast. A-GluP reductase (EC 1.2.1.38), encoded by AT2G19940. Closed in the default model.
- Glutamate + Acetylglutamate 5-semialdehyde => alpha-Ketoglutarate, 2-Oxoglutarate + Acetylornithine in the chloroplast. A-Orn transaminase (EC 2.6.1.11), encoded by WIN1 [AT1G80600]. Closed in the default model.
- Glutamate + Acetylornithine => Acetylglutamate + Ornithine in the chloroplast. A-Orn:A-Glu acetyltransferase (EC 2.3.1.35), encoded by AT2G37500. Closed in the default model.
- Ornithine + Carbamoyl phosphate + H+, proton => Orthophosphate + Citrulline in the chloroplast. Orn carbamoyltransferase (EC 2.1.3.3), encoded by OTC [AT1G75330]. Closed in the default model.
- Citrulline + Aspartate + ATP => Adenosine 5-phosphate + 3 H+, proton + Diphosphate, Pyrophosphate + Argininosuccinate in the chloroplast. Arg-SCA synthase (EC 6.3.4.5), encoded by AT4G24830. Closed in the default model.
- Argininosuccinate => Arginine + Fumarate in the chloroplast. Arg-SCA lyase (EC 4.3.2.1), encoded by AT5G10920. Closed in the default model.